One subsystem of Clostridium_15 (cgj-tang/MAMBO_MCMC_run), a genome-scale metabolic model of an organism or community that the file does not name: 3 reactions and 4 genes.
The model file names no subsystems; reactions are grouped by the subsystem or pathway that their identifiers have in BiGG, VMH, KEGG or MetaCyc, so a group may be only a fragment of its pathway.

- D-fructose-1,6-bisphosphate <-> Glycerone-phosphate + Glyceraldehyde3-phosphate in the cytosol_0. D-Fructose-1,6-bisphosphate D-glyceraldehyde-3-phosphate-lyase (EC 4.1.2.13), encoded by kb|g.376.peg.2610.
- ATP + D-fructose-6-phosphate <-> ADP + D-fructose-1,6-bisphosphate in the cytosol_0. ATP:D-fructose-6-phosphate 1-phosphotransferase (EC 2.7.1.11), encoded by kb|g.376.peg.1587.
- H2O + D-fructose-1,6-bisphosphate <-> Phosphate + H+ + D-fructose-6-phosphate in the cytosol_0. D-Fructose-1,6-bisphosphate 1-phosphohydrolase (EC 3.1.3.11), encoded by (kb|g.376.peg.2168) or (kb|g.376.peg.2064).

Subsystem: Methane metabolism